One subsystem of AGORA 1.03 Prevotella shahii JCM 12083, a genome-scale metabolic model of Prevotella shahii JCM 12083: 10 reactions and 13 genes.

1. 5aizc decarboxylase
   5-amino-1-(5-phospho-D-ribosyl)imidazole-4-carboxylate + proton => 5-amino-1-(5-phospho-D-ribosyl)imidazole + carbon dioxide  (cytosol)
   Genes: (g.242275.CDS.1543 and unknown gene) or g.242275.CDS.1543

2. 5-Nucleotidase (IMP), EC 3.1.3.5, 3.1.3.99
   Water + IMP => Inosine + hydrogenphosphate  (cytosol)
   Genes: g.242275.CDS.2976 or g.242275.CDS.1365 or g.242275.CDS.1513 or g.242275.CDS.2732

3. Purine-Nucleoside Phosphorylase (Inosine), EC 2.4.2.1, 2.4.2.15
   Inosine + hydrogenphosphate <=> Hypoxanthine + alpha-D-Ribose 1-phosphate  (cytosol)
   Genes: g.242275.CDS.561 or g.242275.CDS.715 or g.242275.CDS.2594

4. Purine-Nucleoside Phosphorylase (Deoxyinosine), EC 2.4.2.1, 2.4.2.4
   Deoxyinosine + hydrogenphosphate <=> 2-Deoxy-D-ribose 1-phosphate + Hypoxanthine  (cytosol)
   Genes: g.242275.CDS.2594 or g.242275.CDS.561 or g.242275.CDS.715

5. Purine-Nucleoside Phosphorylase (Deoxyadenosine), EC 2.4.2.1
   2-deoxyadenosine + hydrogenphosphate <=> 2-Deoxy-D-ribose 1-phosphate + Adenine  (cytosol)
   Genes: g.242275.CDS.561 or g.242275.CDS.715 or g.242275.CDS.2594

6. Purine-Nucleoside Phosphorylase (Deoxyguanosine), EC 2.4.2.1, 2.4.2.4
   Deoxyguanosine + hydrogenphosphate <=> 2-Deoxy-D-ribose 1-phosphate + Guanine  (cytosol)
   Genes: g.242275.CDS.715 or g.242275.CDS.561 or g.242275.CDS.2594

7. Guanine Deaminase, EC 3.5.4.3
   Guanine + Water + proton => Ammonium + Xanthine  (cytosol)
   Genes: g.242275.CDS.95

8. xanthine phosphoribosyltransferase, EC 2.4.2.22, 2.4.2.8
   5-Phospho-alpha-D-ribose 1-diphosphate + Xanthine => Diphosphate + Xanthosine 5-phosphate  (cytosol)
   Genes: g.242275.CDS.1065 or g.242275.CDS.3333

9. Purine-Nucleoside Phosphorylase (Guanosine), EC 2.4.2.1, 2.4.2.15
   Guanosine + hydrogenphosphate <=> Guanine + alpha-D-Ribose 1-phosphate  (cytosol)
   Genes: g.242275.CDS.2594 or g.242275.CDS.561 or g.242275.CDS.715

10. Ureidoglycine aminohydrolase
   Water + Ureidoglycine <=> Ammonium + (-)-Ureidoglycolate  (cytosol)
   Genes: g.242275.CDS.2657 or g.242275.CDS.2537

Genes: g.242275.CDS.1543, g.242275.CDS.95, g.242275.CDS.2976, g.242275.CDS.1365, g.242275.CDS.1513, g.242275.CDS.2732, g.242275.CDS.561, g.242275.CDS.715, g.242275.CDS.2594, g.242275.CDS.2657, g.242275.CDS.2537, g.242275.CDS.1065, g.242275.CDS.3333

Subsystem: Purine catabolism